AGORA2 Lactobacillus helveticus DSM 20075, a genome-scale metabolic model of Lactobacillus helveticus DSM 20075: subsystems with one or two reactions
Reactions are grouped by the subsystem they have in other AGORA2 strains.

Benzoate degradation
- 2-Hydroxymuconate <=> 4-Oxalocrotonate in the cytoplasm. 4-oxalocrotonate tautomerase (EC 5.3.2.6), encoded by 585520.4.peg.1655.
- 2-Carboxy-2,5-dihydro-5-oxofuran-2-acetate + H+ => 5-Oxo-4,5-dihydrofuran-2-acetate + CO2 in the cytoplasm. 4-carboxymuconolactone decarboxylase (EC 4.1.1.44), encoded by 585520.4.peg.1150.

Pentose and glucuronate interconversions
- L-arabinitol + NADP+ <=> L-arabinose + H+ + NADPH in the cytoplasm. L-arabinitol:NADP oxidoreductase (EC 1.1.1.21), encoded by (585520.4.peg.1082 and 585520.4.peg.1083) or 585520.4.peg.133 or 585520.4.peg.876.
- L-Ribulose 5-phosphate <=> L-Xylulose 5-phosphate in the cytoplasm. L-ribulose-5-phosphate 3-epimerase, encoded by 585520.4.1629_38.peg.

Tryptophan metabolism
- 2 Acetyl-CoA <=> Acetoacetyl-CoA + CoA in the cytoplasm. Acetyl Coenzyme A C-Acetyltransferase (EC 2.3.1.9), encoded by 585520.4.peg.1171 or 585520.4.peg.1171.

Glutathione metabolism
- L-cysteinylglycine + H2O => L-cysteine + Glycine in the cytoplasm. Alanyl Aminopeptidase (Cys-Gly) (EC 3.4.11.1, 3.4.11.2, 3.4.11.23, 3.4.13.-, 3.4.13.18), encoded by 585520.4.peg.1176 or 585520.4.peg.1649.

Respiration
- ADP [cytoplasm] + 4 H+ [extracellular] + phosphate [cytoplasm] => ATP [cytoplasm] + H2O [cytoplasm] + 3 H+ [cytoplasm]. ATP synthase (four protons for one ATP) (EC 3.6.3.14), encoded by 585520.4.peg.742 and 585520.4.peg.743 and 585520.4.peg.744 and 585520.4.peg.745 and 585520.4.peg.746 and 585520.4.peg.747 and 585520.4.peg.748 and 585520.4.peg.749.

Biotin metabolism
- Biotinyl-5-AMP + Diphosphate => ATP + Biotin + H+ in the cytoplasm. biotin-[acetyl-CoA-carboxylase] ligase, irreversible (EC 6.2.1.11, 6.3.4.9, 6.3.4.10, 6.3.4.11, 6.3.4.15), encoded by 585520.4.peg.210.
- Holocarboxylase (biotin covalent bound to Lys residue of apoC) + ATP + Bicarbonate => ADP + Carboxybiotin-carboxyl-carrier protein + H+ + phosphate in the cytoplasm. biotin-carboxyl-carrier-protein:carbon-dioxide ligase (ADP-forming), encoded by 585520.4.peg.204 and 585520.4.peg.206 and 585520.4.peg.210.

Terpenoid backbone biosynthesis
- Glyceraldehyde 3-phosphate + H+ + Pyruvate => CO2 + 1-deoxy-D-xylulose 5-phosphate in the cytoplasm. 1-deoxy-D-xylulose 5-phosphate synthase (EC 4.1.3.37), encoded by 585520.4.575.peg or 585520.4.576.peg or 585520.4.577.peg or 585520.4.578.peg.

Urea cycle
- L-Glutamate 5-semialdehyde => 1-Pyrroline-5-carboxylate + H2O + H+ in the cytoplasm. L-Glutamate 5-Semialdehyde Dehydratase (Spontaneous), no gene assigned.
- Carbamoyl phosphate + Ornithine <=> L-citrulline + H+ + phosphate in the cytoplasm. ornithine carbamoyltransferase (EC 2.1.3.3), encoded by 585520.4.1551_21.peg or 585520.4.1552_21.peg.

Heparan sulfate degradation
- H2O + Lactulose => D-Fructose + D-Galactose in the cytoplasm. B-galactosidase (Lactulose), encoded by 585520.4.1298_13.peg or 585520.4.1299_14.peg.

Glutamate metabolism
- D-Glutamate <=> L-glutamate in the cytoplasm. glutamate racemase (EC 5.1.1.3), encoded by 585520.4.1751.peg.
- ATP + L-glutamate + Ammonium => ADP + L-glutamine + H+ + phosphate in the cytoplasm. Glutamine Synthetase (EC 6.3.1.2), encoded by 585520.4.1304_18.peg.

tRNA Charging
- ATP + L-glutamate + tRNA (Glu) => AMP + L-Glutamyl-tRNA(Glu) + Diphosphate in the cytoplasm. Glutamyl-tRNA synthetase (EC 6.1.1.17), encoded by 585520.4.peg.568.

Glyoxylate and dicarboxylate metabolism
- glyoxylate + H+ + NADH => glycolate + NAD+ in the cytoplasm. Glycolate dehydrogenase (NAD) (EC 1.1.1.26), encoded by (585520.4.peg.871 and 585520.4.peg.872 and 585520.4.peg.873) or (585520.4.peg.871 and 585520.4.peg.872 and 585520.4.peg.873).
- glyoxylate + H+ + NADPH => glycolate + NADP+ in the cytoplasm. Glycolate Dehydrogenase (NADP) (EC 1.1.1.79), encoded by (585520.4.peg.871 and 585520.4.peg.872 and 585520.4.peg.873) or (585520.4.peg.871 and 585520.4.peg.872 and 585520.4.peg.873).

Tetrahydrobiopterin metabolism
- GTP + H2O => 7,8-dihydroneopterin 3-triphosphate(4-) + Formate + H+ in the cytoplasm. GTP Cyclohydrolase I (EC 3.5.4.16), encoded by 585520.4.1022_1.peg.

Miscellaneous
- CO2 + H2O <=> H+ + Bicarbonate in the cytoplasm. Carboxylic Acid Dissociation (EC 4.2.1.1), no gene assigned.

Selenoamino acid metabolism
- H2O + selenomethionine <=> 2-Oxobutanoate + Methaneselenol + Ammonium in the cytoplasm. Cystathionine Gamma-Lyase (EC 4.4.1.1), encoded by 585520.4.1900.peg.

Histidine metabolism
- H2O + Indole-3-acetamide => indole-3-acetate + Ammonium in the cytoplasm. iad[c] amidohydrolase (EC 3.5.1.4), encoded by 585520.4.peg.1092.

Oxidative phosphorylation
- H2O + Diphosphate => H+ + 2 phosphate in the cytoplasm. Inorganic Diphosphatase (EC 3.6.1.1), encoded by 585520.4.peg.965.

Propanoate metabolism
- phosphate + Propanoyl-CoA => CoA + Propanoyl phosphate in the cytoplasm. Phosphate acetyltransferase (EC 2.3.1.8), encoded by 585520.4.peg.684.
- ADP + Propanoyl phosphate <=> ATP + Propionate in the cytoplasm. Propionate kinase (EC 2.7.2.1), encoded by 585520.4.peg.1151 or 585520.4.peg.143 or 585520.4.peg.720.

Butanoate metabolism
- H2O + NAD+ + Succinic semialdehyde <=> 2 H+ + NADH + Succinate in the cytoplasm. succinate-semialdehyde dehydrogenase (NAD), reversible (EC 1.2.1.16, 1.2.1.24), encoded by 585520.4.peg.1848.
- H2O + NADP+ + Succinic semialdehyde <=> 2 H+ + NADPH + Succinate in the cytoplasm. succinate-semialdehyde dehydrogenase (NADP), reversible (EC 1.2.1.16), encoded by 585520.4.peg.1848.

ROS detoxification
- Hydrogen peroxide + Reduced thioredoxin => 2 H2O + Oxidized thioredoxin in the cytoplasm. hydrogen peroxide reductase (thioredoxin) (EC 1.11.1.7), encoded by 585520.4.peg.1753.

Others
- H2O + Peptide-L-methionine + Oxidized thioredoxin <=> Peptide-L-methionine (R)-S-oxide + Reduced thioredoxin in the cytoplasm. Peptide-methionine thioredoxin-disulfide S-oxidoreductase, encoded by 585520.4.peg.1662.

Sulfur metabolism
- H+ + NADPH + Oxidized thioredoxin <=> NADP+ + Reduced thioredoxin in the cytoplasm. Thioredoxin reductase (EC 1.8.1.9), encoded by 585520.4.peg.1273 or 585520.4.peg.1737.

Tyrosine metabolism
- 2-Oxoglutarate + L-tyrosine <=> 3-(4-hydroxyphenyl)pyruvate + L-glutamate in the cytoplasm. Tyrosine Transaminase (EC 2.6.1.1, 2.6.1.5, 2.6.1.57, 2.6.1.9), encoded by 585520.4.723_21.peg or 585520.4.724_21.peg.

Unassigned
- ATP + D-glycerate => 3-Phospho-D-glycerate + ADP + H+ in the cytoplasm. ATP:(R)-Glycerate 3-Phosphotransferase Ec:2.7.1.31, encoded by 585520.4.peg.699.